One subsystem of AGORA2 Escherichia coli KTE184, a genome-scale metabolic model of Escherichia coli KTE184, version 2.01: 27 reactions and 35 genes.

1. 1,4-beta-D-Glucan glucohydrolase, EC 3.2.1.21
   cellobiose + H2O → 2 D-glucose  (cytosol)
   Genes: WP_000871517.1

2. beta-glucosidase (methyl-alpha-D-glucoside), EC 3.2.1.21
   H2O + alpha-Methyl-D-glucoside ⇌ D-glucose + methanol  (cytosol)
   Genes: WP_000871517.1

3. beta-glucosidase, EC 3.2.1.21
   H2O + beta-Methylglucoside ⇌ D-glucose + methanol  (cytosol)
   Genes: WP_000871517.1

4. Maltose phosphorylase, EC 2.4.1.8
   Maltose + phosphate ⇌ beta D-Glucose 1-phosphate + D-glucose  (cytosol)
   Genes: A13E_RS10130 and A13E_RS10130

5. alpha,alpha-Trehalose:orthophosphate beta-D-glucosyltransferase, EC 2.4.1.64
   phosphate + Trehalose ⇌ beta D-Glucose 1-phosphate + D-glucose  (cytosol)
   Genes: A13E_RS10130 and A13E_RS10130

6. Sucrose:sucrose 1F-beta-D-fructosyltransferase
   2 Sucrose ⇌ 1F-beta-D-Fructosylsucrose + D-glucose  (cytosol)
   Genes: A13E_RS11885 or WP_001297200.1

7. beta-glucoside kinase, cellobiose kinase
   ATP + cellobiose → 6-Phospho-beta-D-glucosyl-(1,4)-D-glucose + ADP + H+  (cytosol)
   Genes: WP_001116579.1 or A13E_RS11045

8. glycogen synthase (ADPGlc), EC 2.4.1.21
   ADP alpha-D-glucoside(2-) → ADP + Glycogen + H+  (cytosol)
   Genes: A13E_RS21695

9. glycogen phosphorylase
   Glycogen + phosphate → D-Glucose 1-phosphate  (cytosol)
   Genes: (WP_000081909.1 or A13E_RS21770) or (WP_000993449.1 or A13E_RS21700)

10. 3 phospho D glyceroyl phosphate alpha D glucose 1 phosphate 6 phosphotransferase
   3-Phospho-D-glyceroyl phosphate + D-Glucose 1-phosphate → 3-Phospho-D-glycerate + Alpha-D-Glucose 1,6-bisphosphate  (cytosol)
   Genes: A13E_RS19225

11. D Glucose 1 phosphate D glucose 1 phosphate 6 phosphotransferase irreversible
   2 D-Glucose 1-phosphate + H+ → Alpha-D-Glucose 1,6-bisphosphate + D-glucose  (cytosol)
   Genes: WP_001296796.1

12. Maltodextrin phosphorylase (maltopentaose), EC 2.4.1.1
   maltopentaose + phosphate ⇌ D-Glucose 1-phosphate + Maltotetraose  (cytosol)
   Genes: WP_000081909.1 or A13E_RS21770

13. Maltodextrin phosphorylase (maltohexaose), EC 2.4.1.1
   Maltohexaose + phosphate ⇌ D-Glucose 1-phosphate + maltopentaose  (cytosol)
   Genes: A13E_RS21770 or WP_000081909.1

14. Maltodextrin phosphorylase (maltoheptaose), EC 2.4.1.1
   maltoheptaose + phosphate ⇌ D-Glucose 1-phosphate + Maltohexaose  (cytosol)
   Genes: WP_000081909.1 or A13E_RS21770

15. Amylomaltase (maltohexaose), EC 2.4.1.25
   Maltose + Maltohexaose → D-glucose + maltoheptaose  (cytosol)
   Genes: A13E_RS21775

16. Amylomaltase (maltopentaose), EC 2.4.1.25
   Maltose + maltopentaose → D-glucose + Maltohexaose  (cytosol)
   Genes: A13E_RS21775

17. Amylomaltase (maltotetraose), EC 2.4.1.25
   Maltose + Maltotetraose → D-glucose + maltopentaose  (cytosol)
   Genes: A13E_RS21775

18. maltose-6-phosphate hydrolase, EC 3.2.1.122
   H2O + Maltose 6-phosphate → D-Glucose 6-phosphate + D-glucose  (cytosol)

19. alpha,alpha-trehalose-phosphate synthase (UDP-forming), EC 2.4.1.15
   D-Glucose 6-phosphate + UDPglucose → H+ + alpha,alpha-Trehalose 6-phosphate + UDP  (cytosol)
   Genes: A13E_RS07450

20. trehalose-6-phosphate hydrolase, EC 3.2.1.93
   H2O + alpha,alpha-Trehalose 6-phosphate → D-Glucose 6-phosphate + D-glucose  (cytosol)
   Genes: A13E_RS17575

21. trehalose-phosphatase, EC 3.1.3.12
   H2O + alpha,alpha-Trehalose 6-phosphate → phosphate + Trehalose  (cytosol)
   Genes: A13E_RS07445 or WP_001295645.1

22. maltose trehalose isomerase, EC 5.4.99.16
   Trehalose ⇌ Maltose  (cytosol)
   Genes: WP_000064238.1 or A13E_RS02125

23. Amylomaltase (maltotriose), EC 2.4.1.25
   Maltose + maltotriose → D-glucose + Maltotetraose  (cytosol)
   Genes: A13E_RS21775

24. Alpha-Glucosidase, EC 3.2.1.20
   H2O + Maltose → 2 D-glucose  (cytosol)
   Genes: WP_000695465.1 or A13E_RS14730 or (WP_001593398.1 or WP_000649004.1 or A13E_RS13105 or A13E_RS07650)

25. maltose O-acetyltransferase, EC 2.3.1.79
   Acetyl-CoA + Maltose ⇌ Acetyl-maltose + CoA  (cytosol)
   Genes: WP_000102564.1 or A13E_RS14440

26. Alpha, Alpha-Trehalase, EC 3.2.1.28
   H2O + Trehalose → 2 D-glucose  (cytosol)
   Genes: (WP_000841714.1 or A13E_RS10710 or WP_000934203.1) or A13E_RS21260 or (WP_000945924.1 or A13E_RS08860)

27. UDPglucose Pyrophosphohydrolase, EC 3.6.1.45, 3.6.1.8, 3.6.1.9
   H2O + UDPglucose → D-Glucose 1-phosphate + 2 H+ + UMP  (cytosol)
   Genes: A13E_RS14335

Genes: A13E_RS21775, WP_000871517.1, WP_001116579.1, A13E_RS11045, A13E_RS19225, WP_001296796.1, WP_000081909.1, A13E_RS21770, WP_000993449.1, A13E_RS21700, A13E_RS21695, WP_000695465.1, A13E_RS14730, WP_001593398.1, WP_000649004.1, A13E_RS13105, A13E_RS07650, WP_000102564.1, A13E_RS14440, A13E_RS10130, WP_000064238.1, A13E_RS02125, A13E_RS11885, WP_001297200.1, A13E_RS17575, A13E_RS07445, WP_001295645.1, A13E_RS07450, WP_000841714.1, A13E_RS10710, WP_000934203.1, A13E_RS21260, WP_000945924.1, A13E_RS08860, A13E_RS14335

Subsystem: Starch and sucrose metabolism